One subsystem of Path2Models BMID000000141790, a genome-scale metabolic model of Halomicrobium mukohataei (strain ATCC 700874 / DSM 12286 / JCM 9738 / NCIMB 13541): 2 reactions and 3 genes.
The model assigns no subsystems; reactions are grouped by the KEGG pathway of their KEGG reaction, so a group may be only a fragment of its pathway. Arrows are two-way because the pipeline did not curate directions.

- H(+) + CoA + (3S)-3-hydroxy-3-methylglutaryl-CoA(5-) <=> acetoacetyl-CoA(4-) + H2O + acetyl-CoA(4-) in the intracellular. acetyl-CoA:acetoacetyl-CoA C-acetyltransferase (thioester-hydrolysing, carboxymethyl-forming) (EC 2.3.3.10, 4.1.3.5), encoded by hmgB.
- CoA + acetoacetyl-CoA(4-) <=> 2 acetyl-CoA(4-) in the intracellular. Acetyl-CoA:acetyl-CoA C-acetyltransferase (EC 2.3.1.16, 2.3.1.9), encoded by HMUK_RS11010 or HMUK_RS13610.

Subsystem: Synthesis and degradation of ketone bodies